Transport, extracellular in Neisseria cinerea ATCC 14685
Subsystem of AGORA 1.03 Neisseria cinerea ATCC 14685, a genome-scale metabolic model of Neisseria cinerea ATCC 14685. It holds 140 reactions and 50 genes.

reaction | equation | compartment | EC | gene rule | PMID
2-Demethylmenaquinone 8 uptake via ABC transporter | 2-Demethylmenaquinone 8 [extracellular space] + ATP [cytosol] + H2O [cytosol] => 2-Demethylmenaquinone 8 [cytosol] + ADP [cytosol] + H+ [cytosol] + phosphate [cytosol] | several | - | - | -
2-Oxobutanoate transport via proton symport, reversible | 2-Oxobutanoate [extracellular space] + H+ [extracellular space] <=> 2-Oxobutanoate [cytosol] + H+ [cytosol] | several | - | - | -
L-Dopa transport in via proton symport | L-dopa [extracellular space] + H+ [extracellular space] => L-dopa [cytosol] + H+ [cytosol] | several | - | - | -
L-Dopa transport in via proton symport | 5-hydroxy-L-tryptophan [extracellular space] + H+ [extracellular space] => 5-hydroxy-L-tryptophan [cytosol] + H+ [cytosol] | several | - | - | -
N-Acetyl-D-glucosamine transport via PEP:Pyr PTS | N-acetyl-D-glucosamine [extracellular space] + Phosphoenolpyruvate [cytosol] => N-acetyl-D-glucosamine 6-phosphate(2-) [cytosol] + pyruvate [cytosol] | several | - | unknown gene and g.2181.peg.490 and unknown genes | -
acetate transporter | acetate [extracellular space] <=> acetate [cytosol] | several | - | - | -
L-alanyl-L-aspartate transport via ABC system | L-alanyl-L-aspartate [extracellular space] + ATP [cytosol] + H2O [cytosol] => ADP [cytosol] + L-alanyl-L-aspartate [cytosol] + H+ [cytosol] + phosphate [cytosol] | several | - | g.2181.peg.623 | -
L-alanyl-L-glutamine transport via ABC system | L-alanyl-L-glutamine [extracellular space] + ATP [cytosol] + H2O [cytosol] => ADP [cytosol] + L-alanyl-L-glutamine [cytosol] + H+ [cytosol] + phosphate [cytosol] | several | - | g.2181.peg.623 | -
L-alanyl-L-glutamate transport via ABC system | L-alanyl-L-glutamate [extracellular space] + ATP [cytosol] + H2O [cytosol] => ADP [cytosol] + L-alanyl-L-glutamate [cytosol] + H+ [cytosol] + phosphate [cytosol] | several | - | g.2181.peg.623 | -
L-alanylglycine transport via ABC system | L-alanylglycine [extracellular space] + ATP [cytosol] + H2O [cytosol] => ADP [cytosol] + L-alanylglycine [cytosol] + H+ [cytosol] + phosphate [cytosol] | several | - | g.2181.peg.623 | -
L-alanyl-L-histidine transport via ABC system | L-alanyl-L-histidine [extracellular space] + ATP [cytosol] + H2O [cytosol] => ADP [cytosol] + L-alanyl-L-histidine [cytosol] + H+ [cytosol] + phosphate [cytosol] | several | - | g.2181.peg.623 | -
L-alanyl-L-leucine transport via ABC system | L-alanyl-L-leucine [extracellular space] + ATP [cytosol] + H2O [cytosol] => ADP [cytosol] + L-alanyl-L-leucine [cytosol] + H+ [cytosol] + phosphate [cytosol] | several | - | g.2181.peg.623 | -
L-alanyl-L-threonine transport via ABC system | L-alanyl-L-threonine [extracellular space] + ATP [cytosol] + H2O [cytosol] => ADP [cytosol] + L-alanyl-L-threonine [cytosol] + H+ [cytosol] + phosphate [cytosol] | several | - | g.2181.peg.623 | -
Alanine-Sodium symporter | L-alanine [extracellular space] + Sodium [extracellular space] <=> L-alanine [cytosol] + Sodium [cytosol] | several | - | g.2181.peg.1190 | -
arbutin transport via PEP:Pyr PTS | Arbutin [extracellular space] + Phosphoenolpyruvate [cytosol] => Arbutin 6-phosphate [cytosol] + pyruvate [cytosol] | several | - | unknown genes and g.2181.peg.490 | -
L-asparagine reversible transport via proton symport | L-asparagine [extracellular space] + H+ [extracellular space] <=> L-asparagine [cytosol] + H+ [cytosol] | several | - | - | -
L-aspartate reversible transport via proton symport | L-aspartate(1-) [extracellular space] + H+ [extracellular space] <=> L-aspartate(1-) [cytosol] + H+ [cytosol] | several | - | - | -
Calcium transport via proton antiport, irreversible | calcium(2+) [extracellular space] + H+ [cytosol] => calcium(2+) [cytosol] + H+ [extracellular space] | several | - | unknown gene | -
L-cysteinylglycine transport via ABC system | ATP [cytosol] + L-cysteinylglycine [extracellular space] + H2O [cytosol] => ADP [cytosol] + L-cysteinylglycine [cytosol] + H+ [cytosol] + phosphate [cytosol] | several | - | g.2181.peg.623 | -
CO2 Transporter via Diffusion | CO2 [extracellular space] <=> CO2 [cytosol] | several | - | unknown gene | -
cobalt transport in/out via permease (no H+) | Co2+ [cytosol] <=> Co2+ [extracellular space] | several | - | unknown gene | -
cytosine transport in via proton symport | cytosine [extracellular space] + H+ [extracellular space] => cytosine [cytosol] + H+ [cytosol] | several | - | - | -
L-cysteine reversible transport via proton symport | L-cysteine [extracellular space] + H+ [extracellular space] <=> L-cysteine [cytosol] + H+ [cytosol] | several | - | - | -
Cytidine Transport in via Proton Symport, Reversible | Cytidine [extracellular space] + H+ [extracellular space] <=> Cytidine [cytosol] + H+ [cytosol] | several | - | - | -
deoxyadenosine transport in via proton symport reversible | 2-deoxyadenosine [extracellular space] + H+ [extracellular space] <=> 2-deoxyadenosine [cytosol] + H+ [cytosol] | several | - | - | -
M-diaminopimelic acid ABC transport | meso-2,6-Diaminoheptanedioate [extracellular space] + ATP [cytosol] + H2O [cytosol] => meso-2,6-Diaminoheptanedioate [cytosol] + ADP [cytosol] + H+ [cytosol] + phosphate [cytosol] | several | - | unknown gene | -
Dopamine transport out via proton symport | dopaminium(1+) [cytosol] + H+ [cytosol] => dopaminium(1+) [extracellular space] + H+ [extracellular space] | several | - | - | -
D-Lactate Transport via Proton Symport | H+ [extracellular space] + (R)-lactate [extracellular space] <=> H+ [cytosol] + (R)-lactate [cytosol] | several | - | - | -
iron (II) transport via ABC system | ATP [cytosol] + Fe2+ [extracellular space] + H2O [cytosol] => ADP [cytosol] + Fe2+ [cytosol] + H+ [cytosol] + phosphate [cytosol] | several | - | - | -
iron (III) transport via ABC system | ATP [cytosol] + Fe3+ [extracellular space] + H2O [cytosol] => ADP [cytosol] + Fe3+ [cytosol] + H+ [cytosol] + phosphate [cytosol] | several | 3.6.3.30 | unknown gene | -
iron III transport | Fe3+ [extracellular space] => Fe3+ [cytosol] | several | - | g.2181.peg.1041 and g.2181.peg.1836 | -
iron (III) dicitrate transport via ABC system | ATP [cytosol] + 2 Citrate [extracellular space] + Fe3+ [extracellular space] + H2O [cytosol] => ADP [cytosol] + 2 Citrate [cytosol] + Fe3+ [cytosol] + H+ [cytosol] + phosphate [cytosol] | several | - | g.2181.peg.1678 | -
Folate transport via proton simport | Folate [extracellular space] + H+ [extracellular space] <=> Folate [cytosol] + H+ [cytosol] | several | - | unknown gene | -
formate transport in via proton symport | Formate [extracellular space] + H+ [extracellular space] <=> Formate [cytosol] + H+ [cytosol] | several | - | g.2181.peg.667 | -
D-fructose transport via PEP:Pyr PTS | D-Fructose [extracellular space] + Phosphoenolpyruvate [cytosol] => D-Fructose 1-phosphate [cytosol] + pyruvate [cytosol] | several | - | unknown genes and g.2181.peg.490 | -
fumarate reversible transport via symport | Fumarate [extracellular space] + H+ [extracellular space] <=> Fumarate [cytosol] + H+ [cytosol] | several | - | g.2181.peg.1843 | -
Galactitol transport via PEP:Pyr PTS | galactitol [extracellular space] + Phosphoenolpyruvate [cytosol] => Galactitol 1-phosphate [cytosol] + pyruvate [cytosol] | several | - | unknown genes and g.2181.peg.490 and unknown genes | -
D-Galactose Transport via Proton Symport | D-Galactose [extracellular space] + 2 H+ [extracellular space] <=> D-Galactose [cytosol] + 2 H+ [cytosol] | several | - | g.2181.peg.1113 | -
D-glucosamine transport via PEP:Pyr PTS | D-Glucosamine [extracellular space] + Phosphoenolpyruvate [cytosol] => D-Glucosamine 6-phosphate [cytosol] + pyruvate [cytosol] | several | - | g.2181.peg.490 and unknown gene | -
Glycoaldehydye reversible transport | glycolaldehyde [extracellular space] <=> glycolaldehyde [cytosol] | several | - | - | -
D-glucose transport via PEP:Pyr PTS | D-glucose [extracellular space] + Phosphoenolpyruvate [cytosol] => D-Glucose 6-phosphate [cytosol] + pyruvate [cytosol] | several | - | unknown genes and g.2181.peg.490 | -
D-glucose transport in via proton symport | D-glucose [extracellular space] + H+ [extracellular space] => D-glucose [cytosol] + H+ [cytosol] | several | - | g.2181.peg.1113 | -
L-glutamine transport via ABC system | ATP [cytosol] + L-glutamine [extracellular space] + H2O [cytosol] => ADP [cytosol] + L-glutamine [cytosol] + H+ [cytosol] + phosphate [cytosol] | several | 3.6.3.21 | (g.2181.peg.568 or g.2181.peg.1776) and unknown genes | -
L-glutamine reversible transport via proton symport | L-glutamine [extracellular space] + H+ [extracellular space] <=> L-glutamine [cytosol] + H+ [cytosol] | several | - | - | -
L-glutamate transport via proton symport, reversible | L-glutamate(1-) [extracellular space] + H+ [extracellular space] <=> L-glutamate(1-) [cytosol] + H+ [cytosol] | several | - | - | -
Glycyl-L-asparagine transport via ABC system | ATP [cytosol] + Glycyl-L-asparagine [extracellular space] + H2O [cytosol] => ADP [cytosol] + Glycyl-L-asparagine [cytosol] + H+ [cytosol] + phosphate [cytosol] | several | - | g.2181.peg.623 | -
Glycyl-L-aspartate transport via ABC system | ATP [cytosol] + Glycyl-L-aspartate [extracellular space] + H2O [cytosol] => ADP [cytosol] + Glycyl-L-aspartate [cytosol] + H+ [cytosol] + phosphate [cytosol] | several | - | g.2181.peg.623 | -
glycolate transport via proton symport, reversible | glycolate [extracellular space] + H+ [extracellular space] <=> glycolate [cytosol] + H+ [cytosol] | several | - | - | -
Gly-Cys ABC transporter | ATP [cytosol] + Gly-Cys [extracellular space] + H2O [cytosol] => ADP [cytosol] + Gly-Cys [cytosol] + H+ [cytosol] + phosphate [cytosol] | several | - | g.2181.peg.623 | -
Glycerol Transport via Channel | Glycerol [cytosol] <=> Glycerol [extracellular space] | several | - | - | -
Glycyl-L-glutamine transport via ABC system | ATP [cytosol] + Glycyl-L-glutamine [extracellular space] + H2O [cytosol] => ADP [cytosol] + Glycyl-L-glutamine [cytosol] + H+ [cytosol] + phosphate [cytosol] | several | - | g.2181.peg.623 | -
Glycyl-L-glutamate transport via ABC system | ATP [cytosol] + Glycyl-L-glutamate [extracellular space] + H2O [cytosol] => ADP [cytosol] + Glycyl-L-glutamate [cytosol] + H+ [cytosol] + phosphate [cytosol] | several | - | g.2181.peg.623 | -
Transport of Glycylleucine by the Apical Pept1 Amino Acid Transporters | Glycylleucine [extracellular space] + H+ [extracellular space] => Glycylleucine [cytosol] + H+ [cytosol] | several | - | g.2181.peg.623 | -
Glycyl-L-methionine transport via ABC system | ATP [cytosol] + Glycyl-L-methionine [extracellular space] + H2O [cytosol] => ADP [cytosol] + Glycyl-L-methionine [cytosol] + H+ [cytosol] + phosphate [cytosol] | several | - | g.2181.peg.623 | -
Glycyl-L-phenylalanine transport via ABC system | ATP [cytosol] + Glycylphenylalanine [extracellular space] + H2O [cytosol] => ADP [cytosol] + Glycylphenylalanine [cytosol] + H+ [cytosol] + phosphate [cytosol] | several | - | g.2181.peg.623 | -
Glycyl-L-proline transport via ABC system | ATP [cytosol] + Glycylproline [extracellular space] + H2O [cytosol] => ADP [cytosol] + Glycylproline [cytosol] + H+ [cytosol] + phosphate [cytosol] | several | - | g.2181.peg.623 | -
Glycyl-L-tyrosine transport via ABC system | ATP [cytosol] + Glycyl-L-tyrosine [extracellular space] + H2O [cytosol] => ADP [cytosol] + Glycyl-L-tyrosine [cytosol] + H+ [cytosol] + phosphate [cytosol] | several | - | g.2181.peg.623 | -
glycine reversible transport via sodium symport | Glycine [extracellular space] + Sodium [extracellular space] <=> Glycine [cytosol] + Sodium [cytosol] | several | - | g.2181.peg.2 | -
Transport of Guanine | Guanine [extracellular space] <=> Guanine [cytosol] | several | - | - | -
guanine transport in via proton symport | Guanine [extracellular space] + H+ [extracellular space] => Guanine [cytosol] + H+ [cytosol] | several | - | - | -
H2O Transport via Diffusion | H2O [extracellular space] <=> H2O [cytosol] | several | - | unknown gene | -
Hexadecanoate transport via proton symport | H+ [extracellular space] + Hexadecanoate (n-C16:0) [extracellular space] => H+ [cytosol] + Hexadecanoate (n-C16:0) [cytosol] | several | - | g.2181.peg.334 | -
Heme transport via ABC system | ATP [cytosol] + H2O [cytosol] + Protoheme [extracellular space] => ADP [cytosol] + H+ [cytosol] + Protoheme [cytosol] + phosphate [cytosol] | several | 3.6.3.41 | unknown gene | -
Histamine transport out via proton symport | H+ [cytosol] + histamium [cytosol] => H+ [extracellular space] + histamium [extracellular space] | several | - | - | -
L-histidine reversible transport via proton symport | H+ [extracellular space] + L-histidine [extracellular space] <=> H+ [cytosol] + L-histidine [cytosol] | several | - | - | -
Hypoxanthine transport irreversible | Hypoxanthine [extracellular space] => Hypoxanthine [cytosol] | several | - | g.2181.peg.254 | -
L-isoleucine reversible transport via proton symport | H+ [extracellular space] + L-isoleucine [extracellular space] <=> H+ [cytosol] + L-isoleucine [cytosol] | several | - | g.2181.peg.179 | -
Transport of Inosine (Diffusion) | Inosine [extracellular space] <=> Inosine [cytosol] | several | - | - | -
L-leucine reversible transport via proton symport | H+ [extracellular space] + L-leucine [extracellular space] <=> H+ [cytosol] + L-leucine [cytosol] | several | - | g.2181.peg.179 | -
L-lysine reversible transport via proton symport | H+ [extracellular space] + L-lysinium(1+) [extracellular space] <=> H+ [cytosol] + L-lysinium(1+) [cytosol] | several | - | - | -
L-Lactate Reversible Transport via Proton Symport | H+ [extracellular space] + (S)-lactate [extracellular space] <=> H+ [cytosol] + (S)-lactate [cytosol] | several | - | g.2181.peg.1370 or g.2181.peg.861 | -
maltose transport via PEP:Pyr PTS | Maltose [extracellular space] + Phosphoenolpyruvate [cytosol] => Maltose 6-phosphate [cytosol] + pyruvate [cytosol] | several | - | unknown gene and g.2181.peg.490 and unknown genes | -
L-malate reversible transport via proton symport | H+ [extracellular space] + (S)-malate(2-) [extracellular space] <=> H+ [cytosol] + (S)-malate(2-) [cytosol] | several | - | g.2181.peg.1843 | -
D-mannose transport via PEP:Pyr PTS | D-Mannose [extracellular space] + Phosphoenolpyruvate [cytosol] => D-Mannose 6-phosphate [cytosol] + pyruvate [cytosol] | several | - | unknown genes and g.2181.peg.490 | -
L-methionyl-L-alanine transport via ABC system | ATP [cytosol] + H2O [cytosol] + L-methionyl-L-alanine [extracellular space] => ADP [cytosol] + H+ [cytosol] + L-methionyl-L-alanine [cytosol] + phosphate [cytosol] | several | - | g.2181.peg.623 | -
D-methionine transport via ABC system | ATP [cytosol] + H2O [cytosol] + D-Methionine [extracellular space] => ADP [cytosol] + H+ [cytosol] + D-Methionine [cytosol] + phosphate [cytosol] | several | - | unknown gene and g.2181.peg.1573 and g.2181.peg.1815 | -
L-methionine S-oxide transport via ABC system | ATP [cytosol] + H2O [cytosol] + L-Methionine Sulfoxide [extracellular space] => ADP [cytosol] + H+ [cytosol] + L-Methionine Sulfoxide [cytosol] + phosphate [cytosol] | several | - | g.2181.peg.1573 and unknown gene and g.2181.peg.1815 | -
L-methionine-S-oxide reductase, reversible | L-Methionine Sulfoxide + Reduced thioredoxin <=> H2O + L-methionine + Oxidized thioredoxin | cytosol | - | g.2181.peg.1313 | -
L-methionine reversible transport via proton symport | H+ [extracellular space] + L-methionine [extracellular space] <=> H+ [cytosol] + L-methionine [cytosol] | several | - | - | -
L-methionine R-oxide transport via ABC system | ATP [cytosol] + H2O [cytosol] + L-methionine-R-sulfoxide [extracellular space] => ADP [cytosol] + H+ [cytosol] + L-methionine-R-sulfoxide [cytosol] + phosphate [cytosol] | several | - | g.2181.peg.1573 and unknown gene and g.2181.peg.1815 | -
L-methionine transport via ABC system | ATP [cytosol] + H2O [cytosol] + L-methionine [extracellular space] => ADP [cytosol] + H+ [cytosol] + L-methionine [cytosol] + phosphate [cytosol] | several | - | unknown gene and g.2181.peg.1815 and g.2181.peg.1573 | -
Menaquinone Secretion/ Uptake (Menaquinone 8) | Menaquinone 8 [cytosol] <=> Menaquinone 8 [extracellular space] | several | - | - | -
mannitol transport via PEP:Pyr PTS | D-Mannitol [extracellular space] + Phosphoenolpyruvate [cytosol] => D-Mannitol 1-phosphate [cytosol] + pyruvate [cytosol] | several | - | unknown genes and g.2181.peg.490 and unknown genes | -
manganese transport in via proton symport | H+ [extracellular space] + Mn2+ [extracellular space] => H+ [cytosol] + Mn2+ [cytosol] | several | - | unknown gene | -
Nitrous oxide transport, diffusion | Nitrous oxide [extracellular space] <=> Nitrous oxide [cytosol] | several | - | - | -
Nitrogen transport, diffusion | Nitrogen [extracellular space] <=> Nitrogen [cytosol] | several | - | - | -
Nicotinic acid transport by proton symport reversible | H+ [cytosol] + Nicotinate [cytosol] <=> H+ [extracellular space] + Nicotinate [extracellular space] | several | - | - | -
Sodium Proton Antiporter (H:Na Is 1:1) | H+ [extracellular space] + Sodium [cytosol] <=> H+ [cytosol] + Sodium [extracellular space] | several | - | g.2181.peg.1948 or (unknown gene and g.2181.peg.1948) | -
Transport of Ammonium ion | Ammonium [extracellular space] <=> Ammonium [cytosol] | several | - | - | -
nitrate transport via ABC system | ATP [cytosol] + H2O [cytosol] + Nitrate [extracellular space] => ADP [cytosol] + H+ [cytosol] + Nitrate [cytosol] + phosphate [cytosol] | several | - | g.2181.peg.1617 | -
O2 Transport (Diffusion) | O2 [extracellular space] <=> O2 [cytosol] | several | - | unknown gene | -
Octadecanoate transport via proton symport | H+ [extracellular space] + octadecanoate (n-C18:0) [extracellular space] => H+ [cytosol] + octadecanoate (n-C18:0) [cytosol] | several | - | g.2181.peg.334 | -
Fatty Acid Transport via Diffusion | octadecenoate (n-C18:1) [extracellular space] <=> octadecenoate (n-C18:1) [cytosol] | several | - | - | -
orntithine reversible transport in via proton symport | H+ [extracellular space] + Ornithine [extracellular space] <=> H+ [cytosol] + Ornithine [cytosol] | several | - | - | -
L-phenylalanine reversible transport via proton symport | H+ [extracellular space] + L-phenylalanine [extracellular space] <=> H+ [cytosol] + L-phenylalanine [cytosol] | several | - | - | -
phosphate transport via ABC system | ATP [cytosol] + H2O [cytosol] + phosphate [extracellular space] => ADP [cytosol] + H+ [cytosol] + 2 phosphate [cytosol] | several | 3.6.3.27 | - | -
Transport of Orthophosphate | H+ [extracellular space] + phosphate [extracellular space] <=> H+ [cytosol] + phosphate [cytosol] | several | - | g.2181.peg.1424 | -
propionate transporter, irreversible | propionate [cytosol] => propionate [extracellular space] | several | - | - | -
Diphosphate export via proton symport | H+ [cytosol] + Diphosphate [cytosol] => H+ [extracellular space] + Diphosphate [extracellular space] | several | - | g.2181.peg.1424 | -
L-Proline Reversible Transport via Proton Symport | H+ [extracellular space] + L-proline [extracellular space] <=> H+ [cytosol] + L-proline [cytosol] | several | - | - | -
Na+/Proline-L Symporter | Sodium [extracellular space] + L-proline [extracellular space] => Sodium [cytosol] + L-proline [cytosol] | several | - | g.2181.peg.982 | -
Putrescine-ABC transport | ATP [cytosol] + H2O [cytosol] + Putrescine [extracellular space] => ADP [cytosol] + H+ [cytosol] + phosphate [cytosol] + Putrescine [cytosol] | several | 3.6.3.31 | unknown gene and g.2181.peg.1792 and unknown genes and g.2181.peg.1069 and g.2181.peg.1354 | -
Pyridoxamine transport via ECF transporter | ATP [cytosol] + H2O [cytosol] + Pyridoxamine [extracellular space] => ADP [cytosol] + H+ [cytosol] + phosphate [cytosol] + Pyridoxamine [cytosol] | several | - | - | -
Pyridoxine transport via ECF transporter | ATP [cytosol] + H2O [cytosol] + Pyridoxine [extracellular space] => ADP [cytosol] + H+ [cytosol] + phosphate [cytosol] + Pyridoxine [cytosol] | several | - | - | -
Pyridoxal transport via ECF transporter | ATP [cytosol] + H2O [cytosol] + Pyridoxal [extracellular space] => ADP [cytosol] + H+ [cytosol] + phosphate [cytosol] + Pyridoxal [cytosol] | several | - | - | -
Ubiquinone-8 uptake via ABC transporter | ATP [cytosol] + H2O [cytosol] + Ubiquinone-8 [extracellular space] => ADP [cytosol] + H+ [cytosol] + phosphate [cytosol] + Ubiquinone-8 [cytosol] | several | - | - | -
salicin transport via PEP:Pyr PTS | Phosphoenolpyruvate [cytosol] + Salicin [extracellular space] => pyruvate [cytosol] + Salicin 6-phosphate [cytosol] | several | - | g.2181.peg.490 and unknown genes | -
D sorbitol transport via PEPPyr PTS | Phosphoenolpyruvate [cytosol] + D-glucitol [extracellular space] => pyruvate [cytosol] + D-Sorbitol 6-phosphate [cytosol] | several | - | unknown genes and g.2181.peg.490 and unknown gene | -
L-serine reversible transport via proton symport | H+ [extracellular space] + L-serine [extracellular space] <=> H+ [cytosol] + L-serine [cytosol] | several | - | - | -
Siroheme transport via ABC system | ATP [cytosol] + H2O [cytosol] + Siroheme [extracellular space] => ADP [cytosol] + H+ [cytosol] + phosphate [cytosol] + Siroheme [cytosol] | several | - | - | -
spermidine transport via ABC system | ATP [cytosol] + H2O [cytosol] + Spermidine [extracellular space] => ADP [cytosol] + H+ [cytosol] + phosphate [cytosol] + Spermidine [cytosol] | several | 3.6.3.31 | unknown gene and g.2181.peg.1069 and g.2181.peg.1354 and unknown genes and g.2181.peg.1792 and unknown gene | -
Dopamine transport out via proton symport | H+ [cytosol] + serotonin(1+) [cytosol] => H+ [extracellular space] + serotonin(1+) [extracellular space] | several | - | - | -
succinate transport via proton symport | H+ [extracellular space] + Succinate [extracellular space] <=> H+ [cytosol] + Succinate [cytosol] | several | - | g.2181.peg.1843 | -
sucrose transport via PEP:Pyr PTS | Phosphoenolpyruvate [cytosol] + Sucrose [extracellular space] => pyruvate [cytosol] + Sucrose 6-phosphate [cytosol] | several | - | g.2181.peg.490 and unknown genes | -
sulfate transport via ABC system | ATP [cytosol] + H2O [cytosol] + sulfate [extracellular space] => ADP [cytosol] + H+ [cytosol] + phosphate [cytosol] + sulfate [cytosol] | several | 3.6.3.25 | g.2181.peg.1085 and g.2181.peg.1197 and (g.2181.peg.1180 or g.2181.peg.1131) and g.2181.peg.1205 | -
taurine transport via ABC system | ATP [cytosol] + H2O [cytosol] + Taurine [extracellular space] => ADP [cytosol] + H+ [cytosol] + phosphate [cytosol] + Taurine [cytosol] | several | 3.6.3.36 | g.2181.peg.1617 | -
Thymidine Transport in via Proton Symport Reversible | H+ [extracellular space] + Thymidine [extracellular space] <=> H+ [cytosol] + Thymidine [cytosol] | several | - | - | -
thiamine transport via ABC system | ATP [cytosol] + H2O [cytosol] + Thiamin [extracellular space] => ADP [cytosol] + H+ [cytosol] + phosphate [cytosol] + Thiamin [cytosol] | several | - | g.2181.peg.301 and unknown gene and g.2181.peg.165 | -
L-threonine reversible transport via proton symport | H+ [extracellular space] + L-threonine [extracellular space] <=> H+ [cytosol] + L-threonine [cytosol] | several | - | - | -
trehalose transport via PEP:Pyr PTS | Phosphoenolpyruvate [cytosol] + Trehalose [extracellular space] => pyruvate [cytosol] + alpha,alpha-Trehalose 6-phosphate [cytosol] | several | 2.7.1.69 | g.2181.peg.490 and unknown genes | -
L-tryptophan reversible transport via proton symport | H+ [extracellular space] + L-tryptophan [extracellular space] <=> H+ [cytosol] + L-tryptophan [cytosol] | several | - | g.2181.peg.870 | -
Tryptamine transport out via proton symport | H+ [cytosol] + tryptaminium [cytosol] => H+ [extracellular space] + tryptaminium [extracellular space] | several | - | - | -
thiosulfate transport via ABC system | ATP [cytosol] + H2O [cytosol] + thiosulfate(2-) [extracellular space] => ADP [cytosol] + H+ [cytosol] + phosphate [cytosol] + thiosulfate(2-) [cytosol] | several | 3.6.3.25 | (g.2181.peg.1131 or g.2181.peg.1180) or g.2181.peg.1197 | -
Tetradecanoate transport via proton symport | H+ [extracellular space] + tetradecanoate (n-C14:0) [extracellular space] => H+ [cytosol] + tetradecanoate (n-C14:0) [cytosol] | several | - | g.2181.peg.334 | -
Tyramine transport in via proton symport reversible | H+ [extracellular space] + tyraminium [extracellular space] <=> H+ [cytosol] + tyraminium [cytosol] | several | - | - | -
L-tyrosine reversible transport via proton symport | H+ [extracellular space] + L-tyrosine [extracellular space] <=> H+ [cytosol] + L-tyrosine [cytosol] | several | - | - | -
uracil transport in via proton symport | H+ [extracellular space] + uracil [extracellular space] => H+ [cytosol] + uracil [cytosol] | several | - | g.2181.peg.1524 | -
Uridine Transport in via Proton Symport Reversible | H+ [extracellular space] + Uridine [extracellular space] <=> H+ [cytosol] + Uridine [cytosol] | several | - | - | -
L-valine reversible transport via proton symport | H+ [extracellular space] + L-valine [extracellular space] <=> H+ [cytosol] + L-valine [cytosol] | several | - | g.2181.peg.179 | -
xanthine transport in via proton symport | H+ [extracellular space] + Xanthine [extracellular space] => H+ [cytosol] + Xanthine [cytosol] | several | - | g.2181.peg.1637 | -
Major Facilitator (Mfs) Tcdb:2.A.18.6.3 | L-glutamate(1-) [extracellular space] + Sodium [extracellular space] => L-glutamate(1-) [cytosol] + Sodium [cytosol] | several | - | g.2181.peg.349 | -
Major Facilitator(MFS) TCDB:2.A.1.14.6 | Chloride [extracellular space] <=> Chloride [cytosol] | several | - | g.2181.peg.251 or g.2181.peg.308 | -
cadmium transport out via antiport, reversible | Cadmium [cytosol] + H+ [extracellular space] + potassium [extracellular space] <=> Cadmium [extracellular space] + H+ [cytosol] + potassium [cytosol] | several | - | g.2181.peg.1893 | -
potassium proton antiporter | H+ [extracellular space] + potassium [cytosol] <=> H+ [cytosol] + potassium [extracellular space] | several | - | (g.2181.peg.1564 or g.2181.peg.1384) or g.2181.peg.196 | -
Zinc transport out via antiport | H+ [extracellular space] + potassium [extracellular space] + Zinc [cytosol] <=> H+ [cytosol] + potassium [cytosol] + Zinc [extracellular space] | several | - | g.2181.peg.1893 | -
zinc transport via ABC system | ATP [cytosol] + H2O [cytosol] + Zinc [extracellular space] => ADP [cytosol] + H+ [cytosol] + phosphate [cytosol] + Zinc [cytosol] | several | 3.6.3.5 | g.2181.peg.1625 and g.2181.peg.1490 and g.2181.peg.1915 | -
Copper transport via ABC system | ATP [cytosol] + Cu2+ [extracellular space] + H2O [cytosol] => ADP [cytosol] + Cu2+ [cytosol] + H+ [cytosol] + phosphate [cytosol] | several | 3.6.3.4 | g.2181.peg.688 or g.2181.peg.236 | -
Copper export via ATPase | ATP [cytosol] + Cu2+ [cytosol] + H2O [cytosol] => ADP [cytosol] + Cu2+ [extracellular space] + H+ [cytosol] + phosphate [cytosol] | several | 3.6.3, 3.6.3.4 | g.2181.peg.688 or g.2181.peg.236 | -
magnesium transport via ABC system | ATP [cytosol] + H2O [cytosol] + magnesium [extracellular space] => ADP [cytosol] + H+ [cytosol] + magnesium [cytosol] + phosphate [cytosol] | several | 3.6.3.2 | unknown gene | -
magnesium transport in/out via permease (no H+) | magnesium [cytosol] <=> magnesium [extracellular space] | several | - | g.2181.peg.454 | -